A KEGG organism pathway
Organism: Pseudomonas putida GB-1 (Prokaryotes > Bacteria > other Gammaproteobacteria > Pseudomonas)
Derived from the reference map by orthology, which does not show that the pathway is active here.

## Reactions
- Salicylate => Catechol. Salicylate + Oxygen + NADH + H+ <=> Catechol + CO2 + NAD+ + H2O (R00818, EC 1.14.13.1). Catalysed by salicylate hydroxylase: PputGB1_3586.
- 3-Methylsalicylate => 2,3-Dihydroxytoluene. 3-Methylsalicylate + Oxygen + NADH + H+ <=> 2,3-Dihydroxytoluene + NAD+ + CO2 + H2O (R06915, EC 1.14.13.1). Catalysed by salicylate hydroxylase: PputGB1_3586.
- 1-Hydroxymethylnaphthalene => 1-Naphthaldehyde. 1-Hydroxymethylnaphthalene + NAD+ <=> 1-Naphthaldehyde + NADH + H+ (R06917, EC 1.1.1.1). Catalysed by S-(hydroxymethyl)glutathione dehydrogenase / alcohol dehydrogenase: PputGB1_1170; alcohol dehydrogenase, propanol-preferring: PputGB1_3554.
- (2-Naphthyl)methanol => 2-Naphthaldehyde. (2-Naphthyl)methanol + NAD+ <=> 2-Naphthaldehyde + NADH + H+ (R06927, EC 1.1.1.1). Catalysed by S-(hydroxymethyl)glutathione dehydrogenase / alcohol dehydrogenase: PputGB1_1170; alcohol dehydrogenase, propanol-preferring: PputGB1_3554.
- 4-Hydroxymethylsalicylate => 4-Hydroxymethylcatechol. 4-Hydroxymethylsalicylate + Oxygen + NADH + H+ <=> 4-Hydroxymethylcatechol + NAD+ + H2O + CO2 (R06936, EC 1.14.13.1). Catalysed by salicylate hydroxylase: PputGB1_3586.
- 4-Methylsalicylate => 4-Methylcatechol. 4-Methylsalicylate + Oxygen + NADH + H+ <=> 4-Methylcatechol + NAD+ + H2O + CO2 (R06939, EC 1.14.13.1). Catalysed by salicylate hydroxylase: PputGB1_3586.

Name of this pathway: Naphthalene degradation - Pseudomonas putida GB-1
KEGG pathway ppg00626
Class: Metabolism > Xenobiotics biodegradation and metabolism
